One subsystem of Gut microbiome atlas model msp_0037, a genome-scale metabolic model of Bacteroides salyersiae (metagenomic species pangenome msp_0037): 25 reactions.
The model file names no subsystems; reactions are grouped by the subsystem or pathway that their identifiers have in BiGG, VMH, KEGG or MetaCyc, so a group may be only a fragment of its pathway.

- H2O + CELB -> 2 beta-D-Glucose in the cytosol. beta-D-Glucoside glucohydrolase (EC 3.2.1.21), no gene assigned.
- H2O + CELB -> 2 D-Glucose in the cytosol. 1,4-beta-D-Glucan glucohydrolase (EC 3.2.1.74, 3.2.1.21), no gene assigned.
- Phosphate + H+ + CELB <-> D-Glucose + Glucose-1-phosphate in the cytosol. Cellobiose:orthophosphate alpha-D-glucosyltransferase (EC 2.4.1.20), no gene assigned.
- Phosphate + H+ + Maltose <-> D-Glucose + beta-D-Glucose 1-phosphate in the cytosol. Maltose:orthophosphate 1-beta-D-glucosyltransferase (EC 2.4.1.8), no gene assigned.
- Maltose + Amylotriose <-> D-Glucose + Maltotetraose in the cytosol. Amylomaltase (maltotriose) (EC 2.4.1.25), no gene assigned.
- Maltose + Maltotetraose <-> D-Glucose + Maltopentaose in the cytosol. Amylomaltase (maltotetraose) (EC 2.4.1.25), no gene assigned.
- Maltose + Maltopentaose <-> D-Glucose + Maltohexaose in the cytosol. Amylomaltase (maltopentaose) (EC 2.4.1.25), no gene assigned.
- beta-D-Glucose 1-phosphate <-> beta-D-Glucose 6-phosphate in the cytosol. beta-D-Glucose 1-phosphate 1,6-phosphomutase (EC 5.4.2.6), no gene assigned.
- ATP + Glucose-1-phosphate <-> PPi + ADPglucose in the cytosol. ATP:alpha-D-glucose-1-phosphate adenyltransferase (EC 2.7.7.27), no gene assigned.
- CTP + Glucose-1-phosphate <-> PPi + CDP-glucose in the cytosol. CTP:D-glucose-1-phosphate cytidylyltransferase (EC 2.7.7.33), no gene assigned.
- Phosphate + H+ + Starch <-> Glucose-1-phosphate + Amylose in the cytosol. 1,4-alpha-D-Glucan:orthophosphate alpha-D-glucosyltransferase (EC 2.4.1.1), no gene assigned.
- UDP-glucose + D-fructose-6-phosphate <-> UDP + 6-Phosphosucrose in the cytosol. UDPglucose:D-fructose-6-phosphate 2-alpha-D-glucosyltransferase (EC 2.4.1.14), no gene assigned.
- H2O + 6-Phosphosucrose -> D-glucose-6-phosphate + D-Fructose in the cytosol. Sucrose 6-phosphate fructohydrolase (EC 3.2.1.26), no gene assigned.
- H2O + Trehalose 6-phosphate -> D-Glucose + D-glucose-6-phosphate in the cytosol. alpha,alpha-Trehalose-6-phosphate phosphoglucohydrolase (EC 3.2.1.122, 3.2.1.93), no gene assigned.
- H+ + UDPglucuronate <-> CO2 + UDP-xylose in the cytosol. UDP-D-glucuronate carboxy-lyase (EC 4.1.1.35), no gene assigned.
- UDPglucuronate <-> UDPgalacturonate in the cytosol. UDPglucuronate 4-epimerase (EC 5.1.3.6), no gene assigned.
- H2O + Trehalose 6-phosphate -> Phosphate + H+ + TRHL in the cytosol. Trehalose-6-phosphate phosphohydrolase (EC 3.1.3.12), no gene assigned.
- H2O + TRHL -> 2 D-Glucose in the cytosol. alpha,alpha-Trehalose glucohydrolase (EC 3.2.1.28), no gene assigned.
- Maltose <-> TRHL in the cytosol. Maltose alpha-D-glucosylmutase (EC 5.4.99.16), no gene assigned.
- H+ + Sucrose + Protein N-pros-phosphohistidine -> 6-Phosphosucrose + Protein histidine in the cytosol. Protein-N(pai)-phosphohistidine:sugar N(pai)-phosphotransferase (EC 2.7.1.69), no gene assigned.
- H2O + Starch -> D-Glucose + Amylose in the cytosol. Dextrin 6-alpha-D-glucanohydrolase (EC 3.2.1.33), no gene assigned.
- H2O + Cyclomaltodextrin -> Maltodextrin in the cytosol. Cyclomaltodextrin dextrin-hydrolase (decyclizing) (EC 3.2.1.54), no gene assigned.
- H2O + D-Glucoside -> D-Glucose + ROH in the cytosol. D-Glucoside glucohydrolase (EC 3.2.1.21), no gene assigned.
- Starch -> 4 D-Glucose + Maltose in the cytosol. 1,4-alpha-D-Glucan maltohydrolase (EC 3.2.1.2), no gene assigned.
- H2O + Maltose -> 2 D-Glucose in the cytosol. alpha-D-Glucoside glucohydrolase (EC 3.2.1.20), no gene assigned.

Subsystem: Starch and sucrose metabolism